Pathway: Biosynthesis of secondary metabolites - Streptomyces reticuli (part 3 of 3)
KEGG pathway srw01110
Organism: Streptomyces reticuli (Prokaryotes > Bacteria > Actinomycetota > Streptomyces)
Derived from the reference map by orthology, which does not show that the pathway is active here.

[Further reactions]
* Phosphatidate <=> 1-Acyl-sn-glycerol 3-phosphate. Phosphatidate + CoA <=> 1-Acyl-sn-glycerol 3-phosphate + Acyl-CoA (R02241, EC 2.3.1.51). Catalysed by 1-acyl-sn-glycerol-3-phosphate acyltransferase: plsC_2 (TUE45_01616), plsC_3 (TUE45_01985), plsC_4 (TUE45_02229), plsC_5 (TUE45_02653).
* Phosphatidylcholine <=> 1,2-Diacyl-sn-glycerol. Phosphatidylcholine + H2O <=> 1,2-Diacyl-sn-glycerol + Choline phosphate (R01312, EC 3.1.4.3). Catalysed by phospholipase C: plcN (TUE45_07240).
* Links Triacylglycerol and 1,2-Diacyl-sn-glycerol. Triacylglycerol + CoA <=> 1,2-Diacyl-sn-glycerol + Acyl-CoA (R02251, EC 2.3.1.20). Catalysed by wax synthase / diacylglycerol O-acyltransferase: tgs1 (TUE45_00141).
* Phosphatidylethanolamine <=> 1,2-Diacyl-sn-glycerol. Phosphatidylethanolamine + H2O <=> 1,2-Diacyl-sn-glycerol + Ethanolamine phosphate (R02052, EC 3.1.4.3). Catalysed by phospholipase C: plcN.
* ADP <=> ATP. ATP + NDP <=> ADP + Nucleoside triphosphate (R00331, EC 2.7.4.6). Catalysed by nucleoside-diphosphate kinase: ndk (TUE45_02855), ndkA (TUE45_03216).
* L-Ornithine <=> L-Glutamate 5-semialdehyde. L-Ornithine + 2-Oxoglutarate <=> L-Glutamate 5-semialdehyde + L-Glutamate (R00667, EC 2.6.1.13). Catalysed by ornithine--oxo-acid transaminase: rocD_1 (TUE45_01610), rocD_2 (TUE45_05360), argD_2 (TUE45_07309).
* L-Glutamate 5-semialdehyde <=> L-Glutamyl 5-phosphate. L-Glutamate 5-semialdehyde + Orthophosphate + NADP+ <=> L-Glutamyl 5-phosphate + NADPH + H+ (R03313, EC 1.2.1.41). Catalysed by glutamate-5-semialdehyde dehydrogenase: proA (TUE45_03190).
* N-Acetyl-L-glutamate 5-semialdehyde <=> N-Acetyl-L-glutamate 5-phosphate. N-Acetyl-L-glutamate 5-semialdehyde + Orthophosphate + NADP+ <=> N-Acetyl-L-glutamate 5-phosphate + NADPH + H+ (R03443, EC 1.2.1.38). Catalysed by N-acetyl-gamma-glutamyl-phosphate reductase: argC_1 (TUE45_02002).
* L-Ornithine <=> Putrescine. L-Ornithine <=> Putrescine + CO2 (R00670, EC 4.1.1.17). Catalysed by ornithine decarboxylase: ldc (TUE45_06589).
* N-Methylputrescine <=> 1-Methylpyrrolinium. N-Methylputrescine + Oxygen + H+ <=> 1-Methylpyrrolinium + Hydrogen peroxide + Ammonia (R04027, EC 1.4.3.21). Catalysed by primary-amine oxidase: maoII.
* S-Adenosylmethioninamine + Putrescine <=> Spermidine. S-Adenosylmethioninamine + Putrescine <=> 5'-Methylthioadenosine + Spermidine (R01920, EC 2.5.1.16). Catalysed by spermidine synthase: speE_1 (TUE45_04084).
* sn-Glycerol 3-phosphate <=> Glycerone phosphate. sn-Glycerol 3-phosphate + NAD+ <=> Glycerone phosphate + NADH + H+ (R00842, EC 1.1.1.94). Catalysed by glycerol-3-phosphate dehydrogenase (NAD(P)+): gpsA (TUE45_06077).
* sn-Glycerol 3-phosphate <=> Glycerone phosphate. sn-Glycerol 3-phosphate + NADP+ <=> Glycerone phosphate + NADPH + H+ (R00844, EC 1.1.1.94). Catalysed by glycerol-3-phosphate dehydrogenase (NAD(P)+): gpsA.
* sn-Glycerol 3-phosphate <=> Glycerone phosphate. sn-Glycerol 3-phosphate + FAD <=> Glycerone phosphate + FADH2 (R00848, EC 1.1.5.3). Catalysed by glycerol-3-phosphate dehydrogenase: lhgO_1 (TUE45_00055), glpD_1 (TUE45_00623), glpD_2 (TUE45_02088), glpD_3 (TUE45_05290).
* D-Ribulose 5-phosphate <=> D-Xylulose 5-phosphate (R01529, EC 5.1.3.1). Catalysed by ribulose-phosphate 3-epimerase: rpe (TUE45_01875).
* 2-Polyprenyl-6-methoxy-1,4-benzoquinone <=> 2-Polyprenyl-3-methyl-6-methoxy-1,4-benzoquinone. 2-Polyprenyl-6-methoxy-1,4-benzoquinone + S-Adenosyl-L-methionine <=> 2-Polyprenyl-3-methyl-6-methoxy-1,4-benzoquinone + S-Adenosyl-L-homocysteine (R08774). Catalysed by demethylmenaquinone methyltransferase / 2-methoxy-6-polyprenyl-1,4-benzoquinol methylase: ubiE_6.
* D-Fructose 6-phosphate <=> D-Fructose 1,6-bisphosphate. ATP + D-Fructose 6-phosphate <=> ADP + D-Fructose 1,6-bisphosphate (R00756, EC 2.7.1.11). Catalysed by ATP-dependent phosphofructokinase / diphosphate-dependent phosphofructokinase: pfp (TUE45_01605), pfkA1 (TUE45_02650), pfkA (TUE45_05899).
* D-Fructose 1,6-bisphosphate <=> Glycerone phosphate + D-Glyceraldehyde 3-phosphate (R01068, EC 4.1.2.13). Catalysed by fructose-bisphosphate aldolase, class II: kbaY (TUE45_01405), fba (TUE45_04088); fructose-bisphosphate aldolase / 2-amino-3,7-dideoxy-D-threo-hept-6-ulosonate synthase: lsrF (TUE45_01349).
* D-Glyceraldehyde 3-phosphate <=> Glycerone phosphate (R01015, EC 5.3.1.1). Catalysed by triosephosphate isomerase (TIM): tpiA (TUE45_02442).
* D-Glyceraldehyde 3-phosphate <=> 3-Phospho-D-glyceroyl phosphate. D-Glyceraldehyde 3-phosphate + Orthophosphate + NAD+ <=> 3-Phospho-D-glyceroyl phosphate + NADH + H+ (R01061, EC 1.2.1.12). Catalysed by glyceraldehyde 3-phosphate dehydrogenase (phosphorylating): gap1 (TUE45_00041), gap (TUE45_00794), gap2 (TUE45_02444), gap2 (TUE45_pSRc_0067).
* D-Glyceraldehyde 3-phosphate + D-Fructose 6-phosphate <=> D-Erythrose 4-phosphate + D-Xylulose 5-phosphate. D-Fructose 6-phosphate + D-Glyceraldehyde 3-phosphate <=> D-Erythrose 4-phosphate + D-Xylulose 5-phosphate (R01067, EC 2.2.1.1). Catalysed by transketolase: tkt_1 (TUE45_07098), tkt_2 (TUE45_07210), fas2_2 (TUE45_07338).
* D-Glyceraldehyde 3-phosphate + Sedoheptulose 7-phosphate <=> D-Xylulose 5-phosphate + D-Ribose 5-phosphate. Sedoheptulose 7-phosphate + D-Glyceraldehyde 3-phosphate <=> D-Ribose 5-phosphate + D-Xylulose 5-phosphate (R01641, EC 2.2.1.1). Catalysed by transketolase: tkt_1, tkt_2, fas2_2.
* D-Ribose 5-phosphate <=> 5-Phospho-alpha-D-ribose 1-diphosphate. ATP + D-Ribose 5-phosphate <=> AMP + 5-Phospho-alpha-D-ribose 1-diphosphate (R01049, EC 2.7.6.1). Catalysed by ribose-phosphate pyrophosphokinase: prs (TUE45_04531).
* D-Ribose 5-phosphate <=> D-Ribulose 5-phosphate (R01056, EC 5.3.1.6). Catalysed by ribose 5-phosphate isomerase B: lacB (TUE45_01014), rpiB (TUE45_03236).
* D-Glyceraldehyde 3-phosphate + Sedoheptulose 7-phosphate <=> D-Erythrose 4-phosphate + D-Fructose 6-phosphate. Sedoheptulose 7-phosphate + D-Glyceraldehyde 3-phosphate <=> D-Erythrose 4-phosphate + D-Fructose 6-phosphate (R08575, EC 2.2.1.2). Catalysed by transaldolase: tal_2 (TUE45_02425), tal_4 (TUE45_07209).
* D-Fructose 6-phosphate <=> D-Fructose 1,6-bisphosphate. D-Fructose 1,6-bisphosphate + H2O <=> D-Fructose 6-phosphate + Orthophosphate (R00762, EC 3.1.3.11). Catalysed by fructose-1,6-bisphosphatase II: glpX (TUE45_05567).
* L-Aspartate 4-semialdehyde + 6-Deoxy-5-ketofructose 1-phosphate <=> 2-Amino-3,7-dideoxy-D-threo-hept-6-ulosonic acid. L-Aspartate 4-semialdehyde + 6-Deoxy-5-ketofructose 1-phosphate <=> 2-Amino-3,7-dideoxy-D-threo-hept-6-ulosonic acid + Hydroxypyruvaldehyde phosphate (R08568, EC 2.2.1.10). Catalysed by fructose-bisphosphate aldolase / 2-amino-3,7-dideoxy-D-threo-hept-6-ulosonate synthase: lsrF.
* D-Fructose 6-phosphate <=> D-Fructose 1,6-bisphosphate. Diphosphate + D-Fructose 6-phosphate <=> Orthophosphate + D-Fructose 1,6-bisphosphate (R00764, EC 2.7.1.90). Catalysed by ATP-dependent phosphofructokinase / diphosphate-dependent phosphofructokinase: pfp, pfkA1, pfkA.
* D-Mannose 1-phosphate <=> NDP-D-mannose (R11429). Catalysed by NDP-mannose synthase: hddC_1 (TUE45_00735).
* NDP-D-mannose <=> NDP-4-oxo-6-deoxy-D-mannose (R11430). Catalysed by NDP-hexose 4,6-dehydratase: TUE45_00736.
* NDP-2-amino-4-oxo-2,6-dideoxy-D-galactose <=> NDP-2-amino-2,6-dideoxy-D-galactose (R11433). Catalysed by NDP-hexose 4-ketoreductase: tal_1 (TUE45_00734), tal_3 (TUE45_05672).
* 2-Oxoadipate <=> Glutaryl-CoA. 2-Oxoadipate + CoA + NAD+ <=> Glutaryl-CoA + CO2 + NADH + H+ (R01933, EC 1.2.1.-). Catalysed by dihydrolipoyl dehydrogenase: pdhD, lpd.
* Glutaryl-CoA <=> Crotonoyl-CoA. Glutaryl-CoA + Electron-transferring flavoprotein <=> Crotonoyl-CoA + Reduced electron-transferring flavoprotein + CO2 (R02488, EC 1.3.8.6). Catalysed by glutaryl-CoA dehydrogenase: mmgC_3 (TUE45_02220), acdA (TUE45_pSRc_0198).
* N6-(L-1,3-Dicarboxypropyl)-L-lysine <=> L-Lysine. N6-(L-1,3-Dicarboxypropyl)-L-lysine + NAD+ + H2O <=> L-Lysine + 2-Oxoglutarate + NADH + H+ (R00715, EC 1.5.1.7). Catalysed by saccharopine dehydrogenase (NAD+, L-lysine forming): TUE45_07193.
* Deacetylcephalosporin C <=> Cephalosporin C. Cephalosporin C + H2O <=> Deacetylcephalosporin C + Acetate (R03062, EC 3.1.1.41). Catalysed by cephalosporin-C deacetylase: axeA (TUE45_01052).
* Cephalosporin C <=> (7R)-7-(5-Carboxy-5-oxopentanoyl)aminocephalosporinate. Cephalosporin C + H2O + Oxygen <=> (7R)-7-(5-Carboxy-5-oxopentanoyl)aminocephalosporinate + Ammonia + Hydrogen peroxide (R07400, EC 1.4.3.3). Catalysed by D-amino-acid oxidase: TUE45_07281.
* 1-Deoxypentalenate <=> Pentalenate. 1-Deoxypentalenate + Reduced ferredoxin + Oxygen <=> Pentalenate + Oxidized ferredoxin + H2O (R10158, EC 1.14.15.11). Catalysed by pentalenic acid synthase: TUE45_00316.
* Indole <=> L-Tryptophan. L-Serine + Indole <=> L-Tryptophan + H2O (R00674, EC 4.2.1.20). Catalysed by tryptophan synthase alpha chain: trpA; tryptophan synthase beta chain: trpB.
* L-Arginine <=> L-Citrulline. L-Arginine + H2O <=> L-Citrulline + Ammonia (R00552, EC 3.5.3.6). Catalysed by arginine deiminase: arcA (TUE45_06571).
* L-Arginine <=> Agmatine. L-Arginine <=> Agmatine + CO2 (R00566, EC 4.1.1.19). Catalysed by arginine decarboxylase: adiA (TUE45_02775); arginine decarboxylase: speA (TUE45_00504).
* Agmatine <=> N-Carbamoylputrescine. Agmatine + H2O <=> N-Carbamoylputrescine + Ammonia (R01416, EC 3.5.3.12). Catalysed by agmatine deiminase: aguA (TUE45_06029).
* Propanoyl-CoA <=> (S)-Methylmalonyl-CoA. ATP + Propanoyl-CoA + HCO3- <=> ADP + Orthophosphate + (S)-Methylmalonyl-CoA (R01859, EC 6.4.1.3). Catalysed by acetyl-CoA/propionyl-CoA/long-chain acyl-CoA carboxylase, biotin carboxylase, biotin carboxyl carrier protein: accC; propionyl-CoA/long-chain acyl-CoA carboxylase carboxyl transferase subunit: accD5_2 (TUE45_05470), accD5 (TUE45_pSRc_0199); acyl-CoA carboxylase epsilon subunit: TUE45_05469.
* Prephenate <=> 3-(4-Hydroxyphenyl)pyruvate. Prephenate + NAD+ <=> 3-(4-Hydroxyphenyl)pyruvate + CO2 + NADH + H+ (R01728, EC 1.3.1.12). Catalysed by prephenate dehydrogenase: TUE45_02231.
* Demethylphosphinothricin <=> N-Acetyldemethylphosphinothricin. Demethylphosphinothricin + Acetyl-CoA <=> N-Acetyldemethylphosphinothricin + CoA (R08871, EC 2.3.1.183). Catalysed by phosphinothricin acetyltransferase: pat_2 (TUE45_04449).
* N-Acetylphosphinothricin <=> L-Phosphinothricin. Acetyl-CoA + L-Phosphinothricin <=> CoA + N-Acetylphosphinothricin (R08938, EC 2.3.1.183). Catalysed by phosphinothricin acetyltransferase: pat_2.
* Isocitrate <=> Oxalosuccinate. Isocitrate + NADP+ <=> Oxalosuccinate + NADPH + H+ (R01899, EC 1.1.1.42). Catalysed by isocitrate dehydrogenase: icd (TUE45_00042).
* Oxalosuccinate <=> 2-Oxoglutarate. Oxalosuccinate <=> 2-Oxoglutarate + CO2 (R00268, EC 1.1.1.42). Catalysed by isocitrate dehydrogenase: icd.
* (S)-Malate <=> Fumarate. (S)-Malate <=> Fumarate + H2O (R01082, EC 4.2.1.2). Catalysed by fumarate hydratase, class I: fumB (TUE45_05564); fumarate hydratase, class II: fumC (TUE45_05562).
* D-Glucose 1-phosphate <=> alpha-D-Glucose 6-phosphate (R00959, EC 5.4.2.2). Catalysed by phosphoglucomutase: pgm (TUE45_00746).
* alpha-D-Glucose 6-phosphate <=> beta-D-Glucose 6-phosphate (R02739, EC 5.3.1.9). Catalysed by glucose-6-phosphate isomerase: pgi_1 (TUE45_02438), pgi_2 (TUE45_07206).
* beta-D-Glucose 6-phosphate <=> D-Glucono-1,5-lactone 6-phosphate. beta-D-Glucose 6-phosphate + NADP+ <=> D-Glucono-1,5-lactone 6-phosphate + NADPH + H+ (R02736, EC 1.1.1.363, 1.1.1.49). Catalysed by glucose-6-phosphate 1-dehydrogenase: zwf_1 (TUE45_02426), zwf_2 (TUE45_07208).
* D-Glucono-1,5-lactone 6-phosphate <=> 6-Phospho-D-gluconate. D-Glucono-1,5-lactone 6-phosphate + H2O <=> 6-Phospho-D-gluconate (R02035, EC 3.1.1.31). Catalysed by 6-phosphogluconolactonase: pgl_3 (TUE45_02428); 6-phosphogluconolactonase: pgl_1 (TUE45_00280).
* 6-Phospho-D-gluconate <=> D-Ribulose 5-phosphate. 6-Phospho-D-gluconate + NADP+ <=> D-Ribulose 5-phosphate + CO2 + NADPH + H+ (R01528, EC 1.1.1.44). Catalysed by 6-phosphogluconate dehydrogenase: gndA (TUE45_00134), gntZ (TUE45_03832), gnd (TUE45_07205).
* 6-Phospho-D-gluconate <=> D-Ribulose 5-phosphate. 6-Phospho-D-gluconate + NAD+ <=> D-Ribulose 5-phosphate + CO2 + NADH + H+ (R10221, EC 1.1.1.343). Catalysed by 6-phosphogluconate dehydrogenase: gndA, gntZ, gnd.
* beta-D-Glucose 6-phosphate <=> D-Glucono-1,5-lactone 6-phosphate. beta-D-Glucose 6-phosphate + NAD+ <=> D-Glucono-1,5-lactone 6-phosphate + NADH + H+ (R10907, EC 1.1.1.363). Catalysed by glucose-6-phosphate 1-dehydrogenase: zwf_1, zwf_2.
* alpha-D-Glucose 6-phosphate <=> beta-D-Fructose 6-phosphate (R02740, EC 5.3.1.9). Catalysed by glucose-6-phosphate isomerase: pgi_1, pgi_2.
* alpha-D-Glucose 6-phosphate <=> D-Fructose 6-phosphate (R13199, EC 5.3.1.9). Catalysed by glucose-6-phosphate isomerase: pgi_1, pgi_2.
* D-Glucose 1-phosphate <=> D-Glucose 6-phosphate (R08639, EC 5.4.2.2). Catalysed by phosphoglucomutase: pgm.
* D-Glucose 6-phosphate <=> D-Glucose. ATP + D-Glucose <=> ADP + D-Glucose 6-phosphate (R00299, EC 2.7.1.2). Catalysed by glucokinase: nanK (TUE45_01430), glkA_1 (TUE45_02657), glkA_2 (TUE45_04173), glkA_3 (TUE45_06881).
* D-Gluconic acid <=> 6-Phospho-D-gluconate. ATP + D-Gluconic acid <=> ADP + 6-Phospho-D-gluconate (R01737, EC 2.7.1.12). Catalysed by gluconokinase: gntK (TUE45_02138).
* D-Glucose 6-phosphate <=> D-Fructose 6-phosphate (R00771, EC 5.3.1.9). Catalysed by glucose-6-phosphate isomerase: pgi_1, pgi_2.
* D-Glucose 6-phosphate <=> 1D-myo-Inositol 3-phosphate (R07324, EC 5.5.1.4). Catalysed by myo-inositol-1-phosphate synthase: ino1 (TUE45_03811).
* 1D-myo-Inositol 3-phosphate <=> myo-Inositol. 1D-myo-Inositol 3-phosphate + H2O <=> myo-Inositol + Orthophosphate (R01187, EC 3.1.3.25). Catalysed by myo-inositol-1(or 4)-monophosphatase: suhB_1 (TUE45_00499), suhB_2 (TUE45_06369).
* myo-Inositol <=> 2,4,6/3,5-Pentahydroxycyclohexanone. myo-Inositol + NAD+ <=> 2,4,6/3,5-Pentahydroxycyclohexanone + NADH + H+ (R01183, EC 1.1.1.18). Catalysed by myo-inositol 2-dehydrogenase / D-chiro-inositol 1-dehydrogenase: iolG_1 (TUE45_00977), idhA_1 (TUE45_06876), idhA_2 (TUE45_07381).
* Starch <=> D-Glucose 1-phosphate. Starch + Orthophosphate <=> Amylose + D-Glucose 1-phosphate (R02111, EC 2.4.1.1). Catalysed by glycogen phosphorylase: malP (TUE45_05921); 4-alpha-glucanotransferase: malQ (TUE45_03272).
* Starch <=> Maltose + Dextrin. Starch <=> Dextrin + Maltose (R02112, EC 3.2.1.1). Catalysed by alpha-amylase: aml_1 (TUE45_02766), aml_3 (TUE45_06959), aml (TUE45_pSRc_0562); maltose alpha-D-glucosyltransferase / alpha-amylase: treS_1 (TUE45_00878), treS_2 (TUE45_05919).
* Maltodextrin <=> Maltose. Maltodextrin + H2O <=> Maltose (R11262, EC 3.2.1.1). Catalysed by alpha-amylase: aml_1, aml_3, aml; maltose alpha-D-glucosyltransferase / alpha-amylase: treS_1, treS_2.
* alpha,alpha-Trehalose <=> D-Glucose. alpha,alpha-Trehalose + Orthophosphate <=> D-Glucose + beta-D-Glucose 1-phosphate (R02727, EC 2.4.1.64). Catalysed by alpha,alpha-trehalose phosphorylase: treP (TUE45_00420).
* O-Succinyl-L-homoserine <=> Succinate + L-Cystathionine. O-Succinyl-L-homoserine + L-Cysteine <=> L-Cystathionine + Succinate (R03260, EC 2.5.1.48). Catalysed by cystathionine gamma-synthase: metB_1 (TUE45_01471), metB_3 (TUE45_05492).
* Succinate <=> Succinyl-CoA. ATP + Succinate + CoA <=> ADP + Orthophosphate + Succinyl-CoA (R00405, EC 6.2.1.5). Catalysed by succinyl-CoA synthetase alpha subunit: sucD (TUE45_05326); succinyl-CoA synthetase beta subunit: sucC (TUE45_05325).
* Succinate <=> Fumarate. Quinone + Succinate <=> Hydroquinone + Fumarate (R02164, EC 1.3.5.1). Catalysed by succinate dehydrogenase flavoprotein subunit: frdA (TUE45_00179), sdhA_1 (TUE45_05398), sdhA_2 (TUE45_05594); succinate dehydrogenase iron-sulfur subunit: frdB (TUE45_00180), sdhB_1 (TUE45_05397), sdhB_2 (TUE45_05593); succinate dehydrogenase cytochrome b subunit: TUE45_00178, TUE45_05400; succinate dehydrogenase membrane anchor subunit: TUE45_05399.
* L-Threonine <=> Glycine. L-Threonine <=> Glycine + Acetaldehyde (R00751, EC 4.1.2.48). Catalysed by threonine aldolase: ltaE_1 (TUE45_01444).
* L-Threonine <=> 2-Oxobutanoate. L-Threonine <=> 2-Oxobutanoate + Ammonia (R00996, EC 4.3.1.19). Catalysed by threonine dehydratase: psdht, tdcB_2.
* gamma-Carotene <=> Chlorobactene. gamma-Carotene + 2 Acceptor <=> Chlorobactene + 2 Reduced acceptor (R07541, EC 1.3.99.39). Catalysed by carotenoid phi-ring synthase / carotenoid chi-ring synthase: TUE45_00778.
* Penicillin <=> 6-Aminopenicillanate. Penicillin + H2O <=> Carboxylate + 6-Aminopenicillanate (R02170, EC 3.5.1.11). Catalysed by penicillin G amidase: acyII (TUE45_03678), quiP (TUE45_04469).
* Penicillin <=> Penicilloic acid. Penicillin + H2O <=> Penicilloic acid (R06363, EC 3.5.2.6). Catalysed by beta-lactamase class A: blaB (TUE45_00520), bla (TUE45_00522).
* Fe-coproporphyrin III <=> Coproporphyrin III. Fe-coproporphyrin III + 2 H+ <=> Coproporphyrin III + Fe2+ (R11329, EC 4.99.1.9). Catalysed by protoporphyrin/coproporphyrin ferrochelatase: hemH.
* Aminofructose 6-phosphate <=> Iminoerythrose 4-phosphate. Aminofructose 6-phosphate + D-Ribose 5-phosphate <=> Iminoerythrose 4-phosphate + Sedoheptulose 7-phosphate (R06590, EC 2.2.1.1). Catalysed by transketolase: tkt_1, tkt_2, fas2_2.
* AminoDAHP <=> AminoDHQ. AminoDAHP <=> AminoDHQ + Orthophosphate (R06592). Catalysed by 5-deoxy-5-amino-3-dehydroquinate synthase: aroB_1 (TUE45_00077).
* AminoDHQ <=> 5-Amino-5-deoxy-3-dehydroshikimate. AminoDHQ <=> 5-Amino-5-deoxy-3-dehydroshikimate + H2O (R06593). Catalysed by 5-deoxy-5-amino-3-dehydroquinate dehydratase: yqhS (TUE45_00087).
* 5-Amino-5-deoxy-3-dehydroshikimate <=> 3-Amino-5-hydroxybenzoate. 5-Amino-5-deoxy-3-dehydroshikimate <=> 3-Amino-5-hydroxybenzoate + H2O (R06595, EC 4.2.1.144). Catalysed by 3-amino-5-hydroxybenzoate synthase: rifK (TUE45_00080).
* Kanosamine <=> Kanosamine 6-phosphate. ATP + Kanosamine <=> ADP + Kanosamine 6-phosphate (R06588, EC 2.7.1.179). Catalysed by kanosamine 6-kinase: rifN (TUE45_00083), rifN (TUE45_pSRc_0216).
* Cadaverine <=> 5-Aminopentanal. Cadaverine + H2O + Oxygen <=> 5-Aminopentanal + Ammonia + Hydrogen peroxide (R06740, EC 1.4.3.21). Catalysed by primary-amine oxidase: maoII.
* AMP <=> ADP. ATP + AMP <=> 2 ADP (R00127, EC 2.7.4.3). Catalysed by adenylate kinase: adk (TUE45_05237).
* IMP <=> 1-(5'-Phosphoribosyl)-5-formamido-4-imidazolecarboxamide. IMP + H2O <=> 1-(5'-Phosphoribosyl)-5-formamido-4-imidazolecarboxamide (R01127, EC 3.5.4.10). Catalysed by phosphoribosylaminoimidazolecarboxamide formyltransferase / IMP cyclohydrolase: purH (TUE45_05331).
* IMP <=> Xanthosine 5'-phosphate. IMP + NAD+ + H2O <=> Xanthosine 5'-phosphate + NADH + H+ (R01130, EC 1.1.1.205). Catalysed by IMP dehydrogenase: guaB_2 (TUE45_05287), TUE45_05288.
* Xanthosine 5'-phosphate <=> Xanthine. Xanthosine 5'-phosphate + Diphosphate <=> Xanthine + 5-Phospho-alpha-D-ribose 1-diphosphate (R02142, EC 2.4.2.8). Catalysed by hypoxanthine phosphoribosyltransferase: hpt (TUE45_04906).
* Xanthosine 5'-phosphate <=> Xanthosine. Xanthosine 5'-phosphate + H2O <=> Xanthosine + Orthophosphate (R02719, EC 3.1.3.5). Catalysed by 5'-nucleotidase: yhcR (TUE45_04687); 5'-nucleotidase: nagD (TUE45_03452).
* Xanthosine <=> Xanthine. Xanthosine + Orthophosphate <=> Xanthine + alpha-D-Ribose 1-phosphate (R02297, EC 2.4.2.1). Catalysed by purine-nucleoside phosphorylase: punA (TUE45_05460).
* Sulfate <=> Adenylyl sulfate. ATP + Sulfate <=> Diphosphate + Adenylyl sulfate (R00529, EC 2.7.7.4). Catalysed by sulfate adenylyltransferase subunit 1: cysNC (TUE45_06737); sulfate adenylyltransferase subunit 2: cysD (TUE45_06738).
* L-Asparagine <=> L-Aspartate. ATP + L-Aspartate + L-Glutamine + H2O <=> AMP + Diphosphate + L-Asparagine + L-Glutamate (R00578, EC 6.3.5.4). Catalysed by asparagine synthase (glutamine-hydrolysing): asnO_1 (TUE45_00974), asnO_2 (TUE45_01109), asnO_3 (TUE45_01200), TUE45_01929, asnO_4 (TUE45_03030), TUE45_07343, TUE45_pSRTUE45c_0245 (TUE45_pSRc_0245), asnB (TUE45_pSRc_0301).
* N-Acetylornithine <=> L-Ornithine. N-Acetylornithine + H2O <=> Acetate + L-Ornithine (R00669, EC 3.5.1.16). Catalysed by acetylornithine deacetylase: argE (TUE45_06943).
* Ethanol <=> Acetaldehyde. Ethanol + NADP+ <=> Acetaldehyde + NADPH + H+ (R00746, EC 1.1.1.2). Catalysed by alcohol dehydrogenase (NADP+): adhC2 (TUE45_05486).
* Ethanol <=> Acetaldehyde. Ethanol + NAD+ <=> Acetaldehyde + NADH + H+ (R00754, EC 1.1.1.1). Catalysed by S-(hydroxymethyl)glutathione dehydrogenase / alcohol dehydrogenase: TUE45_02169, adhD_1 (TUE45_02893); acetaldehyde dehydrogenase / alcohol dehydrogenase: adhE_2 (TUE45_pSRc_0077); alcohol dehydrogenase, propanol-preferring: TUE45_pSRTUE45c_0069 (TUE45_pSRc_0069).
* 5-Phosphoribosylamine <=> 5-Phospho-alpha-D-ribose 1-diphosphate. 5-Phosphoribosylamine + Diphosphate + L-Glutamate <=> L-Glutamine + 5-Phospho-alpha-D-ribose 1-diphosphate + H2O (R01072, EC 2.4.2.14). Catalysed by amidophosphoribosyltransferase: purF (TUE45_03650).
* L-Leucine <=> 4-Methyl-2-oxopentanoate. L-Leucine + H2O + NAD+ <=> 4-Methyl-2-oxopentanoate + Ammonia + NADH + H+ (R01088, EC 1.4.1.9). Catalysed by leucine dehydrogenase: ldh.
* L-Leucine <=> 4-Methyl-2-oxopentanoate. L-Leucine + 2-Oxoglutarate <=> 4-Methyl-2-oxopentanoate + L-Glutamate (R01090, EC 2.6.1.42). Catalysed by branched-chain amino acid aminotransferase: ilvE_1, ilvE_2.
* Butanoyl-CoA <=> Crotonoyl-CoA. Butanoyl-CoA + NAD+ <=> Crotonoyl-CoA + NADH + H+ (R01171, EC 1.3.1.44). Catalysed by enoyl-[acyl-carrier protein] reductase / trans-2-enoyl-CoA reductase (NAD+): TUE45_pSRTUE45c_0278 (TUE45_pSRc_0278).
* Butanoyl-CoA <=> Crotonoyl-CoA. Butanoyl-CoA + FAD <=> FADH2 + Crotonoyl-CoA (R01175, EC 1.3.8.7). Catalysed by acyl-CoA dehydrogenase: mmgC_1 (TUE45_01285), bbsG (TUE45_02151), acdA_10 (TUE45_06579), mmgC (TUE45_pSRc_0461), TUE45_pSRTUE45c_0573 (TUE45_pSRc_0573).
* alpha-D-Glucose <=> beta-D-Glucose (R01602, EC 5.1.3.3). Catalysed by aldose 1-epimerase: mro_1 (TUE45_02978), mro_2 (TUE45_02995), TUE45_04086.
* beta-D-Glucose <=> beta-D-Glucose 6-phosphate. ATP + beta-D-Glucose <=> ADP + beta-D-Glucose 6-phosphate (R01600, EC 2.7.1.2). Catalysed by glucokinase: nanK, glkA_1, glkA_2, glkA_3.
* beta-D-Glucose <=> beta-D-Glucose 6-phosphate. Polyphosphate + beta-D-Glucose <=> Polyphosphate + beta-D-Glucose 6-phosphate (R02187, EC 2.7.1.63). Catalysed by polyphosphate glucokinase: ppgK (TUE45_05573).
* Apo-[acyl-carrier protein] <=> Acyl-carrier protein. CoA + Apo-[acyl-carrier protein] <=> Adenosine 3',5'-bisphosphate + Acyl-carrier protein (R01625, EC 2.7.8.7). Catalysed by holo-[acyl-carrier protein] synthase: acpS (TUE45_05256); enterobactin synthetase component D / holo-[acyl-carrier protein] synthase: npt.
* alpha-D-Glucose <=> alpha-D-Glucose 6-phosphate. ATP + alpha-D-Glucose <=> ADP + alpha-D-Glucose 6-phosphate (R01786, EC 2.7.1.2). Catalysed by glucokinase: nanK, glkA_1, glkA_2, glkA_3.
* (S)-3-Hydroxybutanoyl-CoA <=> Acetoacetyl-CoA. (S)-3-Hydroxybutanoyl-CoA + NAD+ <=> Acetoacetyl-CoA + NADH + H+ (R01975, EC 1.1.1.35). Catalysed by 3-hydroxyacyl-CoA dehydrogenase / enoyl-CoA hydratase / 3-hydroxybutyryl-CoA epimerase: fadJ_2 (TUE45_07274).
* alpha-D-Glucose <=> alpha-D-Glucose 6-phosphate. Polyphosphate + alpha-D-Glucose <=> Polyphosphate + alpha-D-Glucose 6-phosphate (R02189, EC 2.7.1.63). Catalysed by polyphosphate glucokinase: ppgK.
* N-Acetylornithine <=> N-Acetyl-L-glutamate 5-semialdehyde. N-Acetylornithine + 2-Oxoglutarate <=> N-Acetyl-L-glutamate 5-semialdehyde + L-Glutamate (R02283, EC 2.6.1.11). Catalysed by acetylornithine/N-succinyldiaminopimelate aminotransferase: argD_1 (TUE45_01999).
* Prunasin <=> Mandelonitrile. Prunasin + H2O <=> Mandelonitrile + D-Glucose (R02558, EC 3.2.1.21). Catalysed by beta-glucosidase: bglB, bglX_2, xyl3A, bglX; beta-glucosidase: bglA_2, TUE45_03416, bglA_3, bglA.
* Long-chain alcohol <=> Wax ester. Long-chain acyl-CoA + Long-chain alcohol <=> CoA + Wax ester (R13459, EC 2.3.1.75). Catalysed by wax synthase / diacylglycerol O-acyltransferase: tgs1.
* Prunasin <=> Amygdalin. Prunasin + D-Glucose <=> Amygdalin + H2O (R02985, EC 3.2.1.21). Catalysed by beta-glucosidase: bglB, bglX_2, xyl3A, bglX; beta-glucosidase: bglA_2, TUE45_03416, bglA_3, bglA.
* (S)-3-Hydroxybutanoyl-CoA <=> Crotonoyl-CoA. (S)-3-Hydroxybutanoyl-CoA <=> Crotonoyl-CoA + H2O (R03026, EC 4.2.1.17). Catalysed by enoyl-CoA hydratase: echA8_2 (TUE45_05945); 3-hydroxyacyl-CoA dehydrogenase / enoyl-CoA hydratase / 3-hydroxybutyryl-CoA epimerase: fadJ_2.
* (S)-2-Methylbutanoyl-CoA <=> 2-Methylbut-2-enoyl-CoA. (S)-2-Methylbutanoyl-CoA + Acceptor <=> 2-Methylbut-2-enoyl-CoA + Reduced acceptor (R03172, EC 1.3.8.5, 1.3.8.7). Catalysed by acyl-CoA dehydrogenase: mmgC_1, bbsG, acdA_10, mmgC, TUE45_pSRTUE45c_0573; short-chain 2-methylacyl-CoA dehydrogenase: mmgC_7 (TUE45_03394).
* Links (S)-2-Methylbutanoyl-CoA and CoA. (S)-2-Methylbutanoyl-CoA + Enzyme N6-(dihydrolipoyl)lysine <=> CoA + [Dihydrolipoyllysine-residue (2-methylpropanoyl)transferase] S-(2-methylbutanoyl)dihydrolipoyllysine (R03174, EC 2.3.1.168). Catalysed by 2-oxoisovalerate dehydrogenase E2 component (dihydrolipoyl transacylase): bkdB_2 (TUE45_03889), pdhC (TUE45_03901).
* 5-Phosphoribosylamine <=> 5'-Phosphoribosylglycinamide. ATP + 5-Phosphoribosylamine + Glycine <=> ADP + Orthophosphate + 5'-Phosphoribosylglycinamide (R04144, EC 6.3.4.13). Catalysed by phosphoribosylamine---glycine ligase: purD (TUE45_03666).
* 5'-Phosphoribosylglycinamide <=> 5'-Phosphoribosyl-N-formylglycinamide. 10-Formyltetrahydrofolate + 5'-Phosphoribosylglycinamide <=> Tetrahydrofolate + 5'-Phosphoribosyl-N-formylglycinamide (R04325, EC 2.1.2.2). Catalysed by phosphoribosylglycinamide formyltransferase 1: purN (TUE45_05330).
* 5'-Phosphoribosyl-N-formylglycinamide <=> 2-(Formamido)-N1-(5'-phosphoribosyl)acetamidine. ATP + 5'-Phosphoribosyl-N-formylglycinamide + L-Glutamine + H2O <=> ADP + Orthophosphate + 2-(Formamido)-N1-(5'-phosphoribosyl)acetamidine + L-Glutamate (R04463, EC 6.3.5.3). Catalysed by phosphoribosylformylglycinamidine synthase subunit PurS: TUE45_03656; phosphoribosylformylglycinamidine synthase subunit PurQ / glutaminase: purQ; phosphoribosylformylglycinamidine synthase subunit PurL: purL (TUE45_03654).
* 2-(Formamido)-N1-(5'-phosphoribosyl)acetamidine <=> Aminoimidazole ribotide. ATP + 2-(Formamido)-N1-(5'-phosphoribosyl)acetamidine <=> ADP + Orthophosphate + Aminoimidazole ribotide (R04208, EC 6.3.3.1). Catalysed by phosphoribosylformylglycinamidine cyclo-ligase: purM (TUE45_03649).
* Aminoimidazole ribotide <=> 5-Carboxyamino-1-(5-phospho-D-ribosyl)imidazole. ATP + Aminoimidazole ribotide + HCO3- <=> ADP + Orthophosphate + 5-Carboxyamino-1-(5-phospho-D-ribosyl)imidazole (R07404, EC 6.3.4.18). Catalysed by 5-(carboxyamino)imidazole ribonucleotide synthase: purK (TUE45_04607).
* 5-Carboxyamino-1-(5-phospho-D-ribosyl)imidazole <=> 1-(5-Phospho-D-ribosyl)-5-amino-4-imidazolecarboxylate (R07405, EC 5.4.99.18). Catalysed by 5-(carboxyamino)imidazole ribonucleotide mutase: purE (TUE45_04608).
* 1-(5-Phospho-D-ribosyl)-5-amino-4-imidazolecarboxylate <=> 1-(5'-Phosphoribosyl)-5-amino-4-(N-succinocarboxamide)-imidazole. ATP + 1-(5-Phospho-D-ribosyl)-5-amino-4-imidazolecarboxylate + L-Aspartate <=> ADP + Orthophosphate + 1-(5'-Phosphoribosyl)-5-amino-4-(N-succinocarboxamide)-imidazole (R04591, EC 6.3.2.6). Catalysed by phosphoribosylaminoimidazole-succinocarboxamide synthase: purC (TUE45_03663).
* 1-(5'-Phosphoribosyl)-5-amino-4-(N-succinocarboxamide)-imidazole <=> 1-(5'-Phosphoribosyl)-5-amino-4-imidazolecarboxamide. 1-(5'-Phosphoribosyl)-5-amino-4-(N-succinocarboxamide)-imidazole <=> Fumarate + 1-(5'-Phosphoribosyl)-5-amino-4-imidazolecarboxamide (R04559, EC 4.3.2.2). Catalysed by adenylosuccinate lyase: purB (TUE45_01648).
* 1-(5'-Phosphoribosyl)-5-amino-4-imidazolecarboxamide <=> 1-(5'-Phosphoribosyl)-5-formamido-4-imidazolecarboxamide. 10-Formyltetrahydrofolate + 1-(5'-Phosphoribosyl)-5-amino-4-imidazolecarboxamide <=> Tetrahydrofolate + 1-(5'-Phosphoribosyl)-5-formamido-4-imidazolecarboxamide (R04560, EC 2.1.2.3). Catalysed by phosphoribosylaminoimidazolecarboxamide formyltransferase / IMP cyclohydrolase: purH.
* (2S,3S)-3-Hydroxy-2-methylbutanoyl-CoA <=> 2-Methylacetoacetyl-CoA. (2S,3S)-3-Hydroxy-2-methylbutanoyl-CoA + NAD+ <=> 2-Methylacetoacetyl-CoA + NADH + H+ (R04203, EC 1.1.1.35). Catalysed by 3-hydroxyacyl-CoA dehydrogenase / enoyl-CoA hydratase / 3-hydroxybutyryl-CoA epimerase: fadJ_2.
* (2S,3S)-3-Hydroxy-2-methylbutanoyl-CoA <=> 2-Methylbut-2-enoyl-CoA. (2S,3S)-3-Hydroxy-2-methylbutanoyl-CoA <=> 2-Methylbut-2-enoyl-CoA + H2O (R04204, EC 4.2.1.17). Catalysed by enoyl-CoA hydratase: echA8_2; 3-hydroxyacyl-CoA dehydrogenase / enoyl-CoA hydratase / 3-hydroxybutyryl-CoA epimerase: fadJ_2.
* 2-Octaprenyl-6-methoxy-1,4-benzoquinone <=> 2-Octaprenyl-3-methyl-6-methoxy-1,4-benzoquinone. 2-Octaprenyl-6-methoxy-1,4-benzoquinone + S-Adenosyl-L-methionine <=> 2-Octaprenyl-3-methyl-6-methoxy-1,4-benzoquinone + S-Adenosyl-L-homocysteine (R04990). Catalysed by demethylmenaquinone methyltransferase / 2-methoxy-6-polyprenyl-1,4-benzoquinol methylase: ubiE_6.
* Diplopterol <=> Squalene. Squalene + H2O <=> Diplopterol (R07323, EC 4.2.1.129). Catalysed by squalene-hopene/tetraprenyl-beta-curcumene cyclase: TUE45_00448, shc (TUE45_07304).
* Butanoyl-CoA <=> Crotonoyl-CoA. Butanoyl-CoA + NADP+ <=> Crotonoyl-CoA + NADPH + H+ (R09738, EC 1.3.1.86). Catalysed by crotonyl-CoA reductase: ccr_1 (TUE45_01107), ccr_2 (TUE45_07075).
* Proansamitocin <=> 19-Chloroproansamitocin (R09851). Catalysed by FADH2-dependent halogenase: lodB (TUE45_00076).
* dTDP-6-deoxy-beta-L-talose <=> dTDP-L-rhamnose (R10279, EC 5.1.3.25). Catalysed by dTDP-L-rhamnose 4-epimerase: wbiB (TUE45_00224).
* Very-long-chain acyl-CoA <=> Very-long-chain alpha-carboxyacyl-CoA. ATP + Very-long-chain acyl-CoA + HCO3- <=> ADP + Orthophosphate + Very-long-chain alpha-carboxyacyl-CoA (R13256, EC 6.4.1.-). Catalysed by acetyl-CoA/propionyl-CoA/long-chain acyl-CoA carboxylase, biotin carboxylase, biotin carboxyl carrier protein: accC; propionyl-CoA/long-chain acyl-CoA carboxylase carboxyl transferase subunit: accD5_2, accD5; acyl-CoA carboxylase epsilon subunit: TUE45_05469.
* Bilirubin <=> Biliverdin. Bilirubin + Oxidised coenzyme F420-(gamma-Glu)n <=> Biliverdin + Reduced coenzyme F420-(gamma-Glu)n (R12481, EC 1.3.98.-). Catalysed by F420H(2)-dependent biliverdin reductase: TUE45_04078.
* Links Very-long-chain acyl-[acyl-carrier protein] and Very-long-chain trans-2-enoyl-[acyl-carrier protein]. Very-long-chain acyl-[acyl-carrier protein] + NAD+ <=> Very-long-chain trans-2-enoyl-[acyl-carrier protein] + NADH + H+ (R13265, EC 1.3.1.118). Catalysed by meromycolic acid enoyl-[acyl-carrier protein] reductase: inhA_1.
* UDP-glucose <=> D-Glucose 1-phosphate. UTP + D-Glucose 1-phosphate <=> Diphosphate + UDP-glucose (R00289, EC 2.7.7.9). Catalysed by UTP--glucose-1-phosphate uridylyltransferase: gtaB (TUE45_04471).
* D-Fructose <=> D-Fructose 6-phosphate. ATP + D-Fructose <=> ADP + D-Fructose 6-phosphate (R00760, EC 2.7.1.4). Catalysed by fructokinase: kdgK_1 (TUE45_02453).
* Sucrose <=> D-Fructose. Sucrose + H2O <=> D-Fructose + D-Glucose (R00801, EC 3.2.1.20, 3.2.1.26). Catalysed by alpha-glucosidase: yicI_1 (TUE45_00490), yicI_2 (TUE45_01793), malL_1 (TUE45_02432), malL_2 (TUE45_02767), malL_3 (TUE45_03951), malL_4 (TUE45_07237); beta-fructofuranosidase: sacA (TUE45_00851).
* UDP-glucose <=> alpha,alpha'-Trehalose 6-phosphate. UDP-glucose + alpha-D-Glucose 6-phosphate <=> UDP + alpha,alpha'-Trehalose 6-phosphate (R02737, EC 2.4.1.15). Catalysed by trehalose 6-phosphate synthase: otsA (TUE45_04177).
* alpha,alpha'-Trehalose 6-phosphate <=> alpha,alpha-Trehalose. alpha,alpha'-Trehalose 6-phosphate + H2O <=> alpha,alpha-Trehalose + Orthophosphate (R02778, EC 3.1.3.12). Catalysed by trehalose 6-phosphate phosphatase: otsB (TUE45_04176).
* UDP-glucose <=> UDP-3-ketoglucose. UDP-glucose + NAD+ <=> UDP-3-ketoglucose + NADH + H+ (R06594, EC 1.1.1.-). Catalysed by oxidoreductase: rifL (TUE45_00081).
* UDP-3-ketoglucose <=> UDP-kanosamine. UDP-3-ketoglucose + L-Glutamate <=> UDP-kanosamine + 2-Oxoglutarate (R06586, EC 2.6.1.-). Catalysed by 3-amino-5-hydroxybenzoate synthase: rifK.
* UDP-kanosamine <=> Kanosamine (R06587). Catalysed by AHBA synthesis associated protein: gph_1 (TUE45_00082), gph (TUE45_pSRc_0215).
* (S)-3-Methyl-2-oxopentanoic acid + Enzyme N6-(lipoyl)lysine <=> [Dihydrolipoyllysine-residue (2-methylpropanoyl)transferase] S-(2-methylbutanoyl)dihydrolipoyllysine + CO2 (R04225, EC 1.2.4.4). Catalysed by 2-oxoisovalerate dehydrogenase E1 component subunit alpha: bkdA_1 (TUE45_03887), bkdA_2 (TUE45_03899); 2-oxoisovalerate dehydrogenase E1 component subunit beta: bkdB_1 (TUE45_03888), bkdB_3 (TUE45_03900).
* Prephytoene diphosphate <=> all-trans-Phytoene + Diphosphate (R07270, EC 2.5.1.32). Catalysed by 15-cis-phytoene synthase: crtB_1, crtB_3, crtB.
* Enzyme N6-(dihydrolipoyl)lysine + NAD+ <=> Enzyme N6-(lipoyl)lysine + NADH + H+ (R07618, EC 1.8.1.4). Catalysed by dihydrolipoyl dehydrogenase: pdhD, lpd.
* Long-chain acyl-[acyl-carrier protein] + NAD+ <=> Long-chain trans-2-enoyl-[acyl-carrier protein] + NADH + H+ (R13261, EC 1.3.1.118). Catalysed by meromycolic acid enoyl-[acyl-carrier protein] reductase: inhA_1.

[Other genes on the map]
* ppdK (TUE45_03086): Pyruvate, phosphate dikinase [K01006; EC 2.7.9.1]
* ppdK (TUE45_pSRc_0028): Pyruvate, phosphate dikinase [K01006; EC 2.7.9.1]
* argB_2 (TUE45_06898): Acetylglutamate kinase [K05828; EC 2.7.2.17, 2.7.2.19]
* argC_2 (TUE45_06897): N-acetyl-gamma-glutamyl-phosphate reductase [K05829; EC 1.2.1.103, 1.2.1.106]
* pvdA (TUE45_01124): L-ornithine 5-monooxygenase [K10531; EC 1.14.13.195, 1.14.13.196]
* rbmH_1 (TUE45_00621): Flavin reductase (NADPH) [K21297; EC 1.5.1.36]
* rbmH_2 (TUE45_06418): Flavin reductase (NADPH) [K21297; EC 1.5.1.36]
* TUE45_01198: Pyoverdine/dityrosine biosynthesis protein [K22952; EC 4.1.99.24]

[Modules complete in this genome]
* Valine/isoleucine biosynthesis, pyruvate => valine / 2-oxobutanoate => isoleucine (M00019)
* C10-C20 isoprenoid biosynthesis, bacteria (M00364)
* C10-C20 isoprenoid biosynthesis, archaea (M00365)
* Histidine biosynthesis, PRPP => histidine (M00026)
* Pantothenate biosynthesis, valine/L-aspartate => pantothenate (M00119)
* Threonine biosynthesis, aspartate => homoserine => threonine (M00018)
* C5 isoprenoid biosynthesis, non-mevalonate pathway (M00096)
* Lycopene biosynthesis, geranylgeranyl-PP => lycopene (M00097)
* Type II polyketide backbone biosynthesis, acyl-CoA + malonyl-CoA => polyketide (M00778)
* Leucine biosynthesis, 2-oxoisovalerate => 2-oxoisocaproate (M00432)
* Siroheme biosynthesis, glutamyl-tRNA => siroheme (M00846)
* Ornithine-ammonia cycle (M00978)
